dTMP de novo biosynthesis (mitochondrial) in an organism or community that the file does not name
Subsystem of UTI89 (AuReMe/MeneVal), a genome-scale metabolic model of an organism or community that the file does not name. It holds 4 reactions and 5 genes.

1. dihydrofolate reductase
   a 7,8-dihydrofolate + NADPH + H+ → a tetrahydrofolate + NADP+  (cytosol)
   Genes: (UTI89_C0054) or (UTI89_C1794)

2. serine hydroxymethyltransferase
   L-serine + a tetrahydrofolate ⇌ a 5,10-methylenetetrahydrofolate + glycine + H2O  (cytosol)
   Genes: UTI89_C2870

3. ornithine cyclodeaminase
   a 5,10-methylenetetrahydrofolate + dUMP → dTMP + a 7,8-dihydrofolate  (cytosol)
   Genes: (UTI89_C3229) or (UTI89_C4433)

4. thymidylate synthetase
   a 5,10-methylenetetrahydrofolate + dUMP → dTMP + a 7,8-dihydrofolate  (cytosol)
   Genes: (UTI89_C3229) or (UTI89_C4433)